Transport, Inner Membrane in an organism or community that the file does not name
Subsystem of bin26.mdl (vicru93/Community-scale-metabolic-modelling-in-AD), a genome-scale metabolic model of an organism or community that the file does not name. It holds 5 reactions and 4 genes.
The model file names no subsystems; reactions are grouped by the subsystem or pathway that their identifiers have in BiGG, VMH, KEGG or MetaCyc, so a group may be only a fragment of its pathway.

- H2O [cytosol] + ATP [cytosol] + Ala-Ala [extracellular space] -> ADP [cytosol] + Phosphate [cytosol] + H+ [cytosol] + Ala-Ala [cytosol]. D-alanyl-D-alanine (DalaDala) transport via ABC system (periplasm) (EC 3.6.3.23), encoded by bin26.fa_assembly.RAST.CDS.668 and bin26.fa_assembly.RAST.CDS.1490.
- L-Arginine [extracellular space] + Ornithine [cytosol] <-> L-Arginine [cytosol] + Ornithine [extracellular space]. arginine/ornithine antiporter (periplasm), encoded by bin26.fa_assembly.RAST.CDS.42_mRNA and bin26.fa_assembly.RAST.CDS.42.
- H2 [cytosol] <-> H2 [extracellular space]. hydrogen transport via diffusion (extracellular to periplasm), no gene assigned.
- (R)-1,2-Propanediol [cytosol] <-> (R)-1,2-Propanediol [extracellular space]. (R)-Propane-1,2-diol transport via diffusion (extracellular to periplasm), no gene assigned.
- L-Tryptophan [extracellular space] + H+ [extracellular space] -> L-Tryptophan [cytosol] + H+ [cytosol]. L-tryptophan transport in via proton symport (EC 2.A.3.1.-), no gene assigned.

Genes: bin26.fa_assembly.RAST.CDS.668, bin26.fa_assembly.RAST.CDS.1490, bin26.fa_assembly.RAST.CDS.42_mRNA, bin26.fa_assembly.RAST.CDS.42